One subsystem of Path2Models BMID000000141849, a genome-scale metabolic model of Staphylothermus marinus (strain ATCC 43588 / DSM 3639 / F1): 16 reactions and 15 genes.
The model assigns no subsystems; reactions are grouped by the KEGG pathway of their KEGG reaction, so a group may be only a fragment of its pathway. Arrows are two-way because the pipeline did not curate directions.

reaction | equation | compartment | EC | gene rule | PMID
L-Glutamate:ammonia ligase (ADP-forming) | H(+) + L-glutamine zwitterion + ADP + phosphate ⇌ NH4(+) + ATP + L-glutamate | intracellular | 6.3.1.2 | glnA [Smar_0183] or MetaCyc_GHK2_183_MONOMER | -
L-glutamate:ferredoxin oxidoreductase (transaminating) | 2 H(+) + 2 reduced ferredoxin + 2-oxoglutarate + L-glutamine zwitterion ⇌ 2 oxidized ferredoxin + 2 L-glutamate | intracellular | 1.4.7.1 | MetaCyc_GHK2_1089_MONOMER | -
glycine synthase | glycine + (6S)-5,6,7,8-tetrahydrofolate + NAD(+) ⇌ NADH(2-) + CO(2) + NH4(+) + (6R)-5,10-methylenetetrahydrofolate | intracellular | 1.4.4.2, 1.8.1.4, 2.1.2.10 | gcvH [Smar_1109] or gcvT [Smar_1112] or MetaCyc_GHK2_1148_MONOMER | -
Formate:NAD+ oxidoreductase | formate + NAD(+) ⇌ NADH(2-) + CO(2) | intracellular | 1.2.1.2 | SMAR_RS05470 [Smar_1056] | -
D-Glycerate:NAD+ 2-oxidoreductase | H(+) + NADH(2-) + 3-hydroxypyruvate ⇌ D-glycerate + NAD(+) | intracellular | 1.1.1.26, 1.1.1.29, 1.1.1.79, 1.1.1.81 | - | -
D-Glycerate:NADP+ 2-oxidoreductase | H(+) + 3-hydroxypyruvate + NADPH ⇌ D-glycerate + NADP(+) | intracellular | 1.1.1.79, 1.1.1.81, 1.1.1.92 | MetaCyc_GHK2_752_MONOMER | -
(S)-malate:NAD+ oxidoreductase | H(+) + NADH(2-) + oxaloacetate ⇌ NAD(+) + (S)-malate | intracellular | 1.1.1.299, 1.1.1.37, 1.1.1.38 | - | -
5,10-Methylenetetrahydrofolate:glycine hydroxymethyltransferase | (6R)-5,10-methylenetetrahydrofolate + H2O + glycine ⇌ L-serine + (6S)-5,6,7,8-tetrahydrofolate | intracellular | 2.1.2.1 | glyA [Smar_1110] or gcvT [Smar_1112] or MetaCyc_GHK2_1149_MONOMER | -
L-Serine:glyoxylate aminotransferase | L-serine + glyoxylate ⇌ glycine + 3-hydroxypyruvate | intracellular | 2.6.1.45 | glyA [Smar_1110] | -
10-Formyltetrahydrofolate amidohydrolase | H2O + 10-formyltetrahydrofolate(2-) ⇌ H(+) + formate + (6S)-5,6,7,8-tetrahydrofolate | intracellular | 3.5.1.10 | - | -
Propanoyl-CoA:carbon-dioxide ligase (ADP-forming) | H(+) + (S)-methylmalonyl-CoA(5-) + ADP + phosphate ⇌ ATP + bicarbonate + propionyl-CoA(4-) | intracellular | 6.4.1.3 | SMAR_RS07415 [Smar_1427] | -
D-Ribulose 1,5-bisphosphate oxygenase | 2 H(+) + 3-phospho-D-glycerate + 2-phosphonatoglycolate(3-) ⇌ D-ribulose 1,5-bisphosphate(4-) + dioxygen | intracellular | 4.1.1.-, 4.1.1.39 | rbcL [Smar_1051] | -
2-Phosphoglycolate phosphohydrolase | H2O + 2-phosphonatoglycolate(3-) ⇌ glycolate + phosphate | intracellular | 3.1.3.18 | SMAR_RS02675 [Smar_0530] or SMAR_RS04105 [Smar_0798] | -
citrate hydro-lyase (cis-aconitate-forming) | H2O + cis-aconitate(3-) ⇌ citrate | intracellular | 4.2.1.3, 4.2.1.4 | MetaCyc_GHK2_633_MONOMER | -
acetyl-CoA:oxaloacetate C-acetyltransferase (thioester-hydrolysing) | H2O + acetyl-CoA(4-) + oxaloacetate ⇌ H(+) + CoA + citrate | intracellular | 2.3.3.1, 2.3.3.3, 4.1.3.7 | - | -
(3R)-3-Hydroxybutanoyl-CoA hydro-lyase | H2O + crotonoyl-CoA(4-) ⇌ (R)-3-hydroxybutanoyl-CoA(4-) | intracellular | 1.1.1.36, 4.2.1.55 | - | -

Genes: glnA, MetaCyc_GHK2_183_MONOMER, glyA, gcvT, MetaCyc_GHK2_1149_MONOMER, SMAR_RS07415, SMAR_RS05470, rbcL, SMAR_RS02675, SMAR_RS04105, gcvH, MetaCyc_GHK2_1148_MONOMER, MetaCyc_GHK2_752_MONOMER, MetaCyc_GHK2_633_MONOMER, MetaCyc_GHK2_1089_MONOMER

Subsystem: Glyoxylate and dicarboxylate metabolism